Transport, Inner Membrane in Methylobacterium radiotolerans JCM 2831 (part 1 of 2)
Subsystem of EMBL GEMs Methylobacterium radiotolerans JCM 2831, a genome-scale metabolic model of Methylobacterium radiotolerans JCM 2831. It holds 159 reactions and 120 genes.
The model file names no subsystems; reactions are grouped by the subsystem or pathway that their identifiers have in BiGG, VMH, KEGG or MetaCyc, so a group may be only a fragment of its pathway.

1. 2-Acyl-sn-glycero-3-phosphoethanolamine (n-C12:0) transporter via facilitated diffusion (periplasm)
   2-Acyl-sn-glycero-3-phosphoethanolamine (n-C12:0) [periplasm] → 2-Acyl-sn-glycero-3-phosphoethanolamine (n-C12:0) [cytosol]

2. 2-Acyl-sn-glycero-3-phosphoethanolamine (n-C14:0) transporter via facilitated diffusion (periplasm)
   2-Acyl-sn-glycero-3-phosphoethanolamine (n-C14:0) [periplasm] → 2-Acyl-sn-glycero-3-phosphoethanolamine (n-C14:0) [cytosol]

3. 2-Acyl-sn-glycero-3-phosphoethanolamine (n-C14:1) transporter via facilitated diffusion (periplasm)
   2-Acyl-sn-glycero-3-phosphoethanolamine (n-C14:1) [periplasm] → 2-Acyl-sn-glycero-3-phosphoethanolamine (n-C14:1) [cytosol]

4. 2-Acyl-sn-glycero-3-phosphoethanolamine (n-C16:0) transporter via facilitated diffusion (periplasm)
   2-Acyl-sn-glycero-3-phosphoethanolamine (n-C16:0) [periplasm] → 2-Acyl-sn-glycero-3-phosphoethanolamine (n-C16:0) [cytosol]

5. 2-Acyl-sn-glycero-3-phosphoethanolamine (n-C16:1) transporter via facilitated diffusion (periplasm)
   2-Acyl-sn-glycero-3-phosphoethanolamine (n-C16:1) [periplasm] → 2-Acyl-sn-glycero-3-phosphoethanolamine (n-C16:1) [cytosol]

6. 2-Acyl-sn-glycero-3-phosphoethanolamine (n-C18:1) transporter via facilitated diffusion (periplasm)
   2-Acyl-sn-glycero-3-phosphoethanolamine (n-C18:1) [periplasm] → 2-Acyl-sn-glycero-3-phosphoethanolamine (n-C18:1) [cytosol]

7. 2-Acyl-sn-glycero-3-phosphoglycerol (n-C12:0) transporter via facilitated diffusion (periplasm)
   2-Acyl-sn-glycero-3-phosphoglycerol (n-C12:0) [periplasm] → 2-Acyl-sn-glycero-3-phosphoglycerol (n-C12:0) [cytosol]

8. 2-Acyl-sn-glycero-3-phosphoglycerol (n-C14:0) transporter via facilitated diffusion (periplasm)
   2-Acyl-sn-glycero-3-phosphoglycerol (n-C14:0) [periplasm] → 2-Acyl-sn-glycero-3-phosphoglycerol (n-C14:0) [cytosol]

9. 2-Acyl-sn-glycero-3-phosphoglycerol (n-C14:1) transporter via facilitated diffusion (periplasm)
   2-Acyl-sn-glycero-3-phosphoglycerol (n-C14:1) [periplasm] → 2-Acyl-sn-glycero-3-phosphoglycerol (n-C14:1) [cytosol]

10. 2-Acyl-sn-glycero-3-phosphoglycerol (n-C16:0) transporter via facilitated diffusion (periplasm)
   2-Acyl-sn-glycero-3-phosphoglycerol (n-C16:0) [periplasm] → 2-Acyl-sn-glycero-3-phosphoglycerol (n-C16:0) [cytosol]

11. 2-Acyl-sn-glycero-3-phosphoglycerol (n-C16:1) transporter via facilitated diffusion (periplasm)
   2-Acyl-sn-glycero-3-phosphoglycerol (n-C16:1) [periplasm] → 2-Acyl-sn-glycero-3-phosphoglycerol (n-C16:1) [cytosol]

12. 2-Acyl-sn-glycero-3-phosphoglycerol (n-C18:0) transporter via facilitated diffusion (periplasm)
   2-Acyl-sn-glycero-3-phosphoglycerol (n-C18:0) [periplasm] → 2-Acyl-sn-glycero-3-phosphoglycerol (n-C18:0) [cytosol]

13. 2-Acyl-sn-glycero-3-phosphoglycerol (n-C18:1) transporter via facilitated diffusion (periplasm)
   2-Acyl-sn-glycero-3-phosphoglycerol (n-C18:1) [periplasm] → 2-Acyl-sn-glycero-3-phosphoglycerol (n-C18:1) [cytosol]

14. 2DHGLCNkt tpp
   H+ [periplasm] + 2-Dehydro-D-gluconate [periplasm] → H+ [cytosol] + 2-Dehydro-D-gluconate [cytosol]

15. D Glycerate 2 phosphate phosphate antiporter periplasm
   Phosphate [cytosol] + D-Glycerate 2-phosphate [periplasm] → D-Glycerate 2-phosphate [cytosol] + Phosphate [periplasm]

16. 3,4DHBZ1t LPAREN pp RPAREN
   H+ [periplasm] + 3,4-Dihydroxybenzoate [periplasm] ⇌ H+ [cytosol] + 3,4-Dihydroxybenzoate [cytosol]
   Genes: WP_012318544.1

17. 3OXOADPt LPAREN pp RPAREN
   H+ [periplasm] + 3-Oxoadipate [periplasm] ⇌ H+ [cytosol] + 3-Oxoadipate [cytosol]
   Genes: MRAD2831_RS46600

18. 3 Phospho D glycerate phosphate antiporter periplasm
   Phosphate [cytosol] + 3-Phospho-D-glycerate [periplasm] → 3-Phospho-D-glycerate [cytosol] + Phosphate [periplasm]

19. 4 hydroxyphenylacetate transport in via proton symport periplasm
   H+ [periplasm] + 4-Hydroxyphenylacetate [periplasm] → H+ [cytosol] + 4-Hydroxyphenylacetate [cytosol]
   Genes: MRAD2831_RS37650 or MRAD2831_RS59015 or MRAD2831_RS61475 or WP_043074502.1

20. 4-hydroxy-L-threonine transport
   H+ [periplasm] + 4-Hydroxy-L-threonine [periplasm] ⇌ 4-Hydroxy-L-threonine [cytosol] + H+ [cytosol]

21. Cisaconitate transport periplasm
   Cis-Aconitate [periplasm] → Cis-Aconitate [cytosol]

22. Acetate reversible transport via proton symport (periplasm)
   Acetate [periplasm] + H+ [periplasm] ⇌ Acetate [cytosol] + H+ [cytosol]
   Genes: MRAD2831_RS33815

23. Na+/Acetate symport (periplasm)
   Acetate [periplasm] + Sodium [periplasm] ⇌ Acetate [cytosol] + Sodium [cytosol]
   Genes: MRAD2831_RS59630

24. Adenine transport via proton symport (reversible) (periplasm)
   Adenine [periplasm] + H+ [periplasm] ⇌ Adenine [cytosol] + H+ [cytosol]
   Genes: MRAD2831_RS33020

25. 2-oxoglutarate reversible transport via symport (periplasm)
   2-Oxoglutarate [periplasm] + H+ [periplasm] ⇌ 2-Oxoglutarate [cytosol] + H+ [cytosol]
   Genes: MRAD2831_RS46600 or tcuC

26. D-alanyl-D-alanine (DalaDala) transport via ABC system (periplasm)
   ATP [cytosol] + H2O [cytosol] + D-Alanyl-D-alanine [periplasm] → ADP [cytosol] + D-Alanyl-D-alanine [cytosol] + H+ [cytosol] + Phosphate [cytosol]
   Genes: (MRAD2831_RS35280 and MRAD2831_RS48270 and MRAD2831_RS53605 and MRAD2831_RS53615 and MRAD2831_RS57105) or (MRAD2831_RS35610 and MRAD2831_RS47965 and MRAD2831_RS54175 and MRAD2831_RS67395 and MRAD2831_RS57105) or (MRAD2831_RS35610 and MRAD2831_RS47965 and MRAD2831_RS67395 and MRAD2831_RS55550 and MRAD2831_RS57105) or (MRAD2831_RS48270 and MRAD2831_RS53605 and MRAD2831_RS53615 and MRAD2831_RS55535 and MRAD2831_RS57105) or (MRAD2831_RS48270 and MRAD2831_RS53615 and MRAD2831_RS54190 and MRAD2831_RS57110 and WP_085985363.1)

27. Allantoin transport in via proton symport (periplasm)
   Allantoin [periplasm] + H+ [periplasm] ⇌ Allantoin [cytosol] + H+ [cytosol]
   Genes: WP_043074756.1

28. L-arginine transport via ABC system (periplasm), EC 3.6.3.21
   ATP [cytosol] + H2O [cytosol] + L-Arginine [periplasm] → ADP [cytosol] + L-Arginine [cytosol] + H+ [cytosol] + Phosphate [cytosol]
   Genes: MRAD2831_RS48385 and MRAD2831_RS60655

29. L-ascorbate transport via PEP:Pyr PTS (periplasm)
   Phosphoenolpyruvate [cytosol] + L-Ascorbate [periplasm] → L-ascorbate-6-phosphate [cytosol] + Pyruvate [cytosol]

30. Arsenite efflux via ATP hydrolysis (periplasm), EC 3.6.3.16
   Arsenite [cytosol] + ATP [cytosol] + H2O [cytosol] → ADP [cytosol] + H+ [cytosol] + Phosphate [cytosol] + Arsenite [periplasm]
   Genes: MRAD2831_RS38805

31. Arsenate reversible transport via symport (periplasm)
   H+ [periplasm] + Arsenate [periplasm] ⇌ Arsenate [cytosol] + H+ [cytosol]
   Genes: MRAD2831_RS35865

32. L-aspartate transport via ABC system (periplasm), EC 3.6.3.21
   ATP [cytosol] + H2O [cytosol] + L-Aspartate [periplasm] → ADP [cytosol] + L-Aspartate [cytosol] + H+ [cytosol] + Phosphate [cytosol]
   Genes: (MRAD2831_RS42915 and MRAD2831_RS43145 and MRAD2831_RS55435 and MRAD2831_RS43155) or (MRAD2831_RS43145 and MRAD2831_RS43150 and MRAD2831_RS55435 and MRAD2831_RS43155)

33. Aspartate transport via proton symport (2 H) (periplasm)
   L-Aspartate [periplasm] + 2 H+ [periplasm] → L-Aspartate [cytosol] + 2 H+ [cytosol]
   Genes: MRAD2831_RS33815

34. L-aspartate transport in via proton symport (periplasm)
   L-Aspartate [periplasm] + H+ [periplasm] → L-Aspartate [cytosol] + H+ [cytosol]
   Genes: MRAD2831_RS43105

35. Butanol transport via proton symport (periplasm)
   H+ [periplasm] + Butanol [periplasm] ⇌ H+ [cytosol] + Butanol [cytosol]

36. Butanesulfonate transport via ABC system (periplasm)
   ATP [cytosol] + H2O [cytosol] + Butanesulfonate [periplasm] → ADP [cytosol] + Butanesulfonate [cytosol] + H+ [cytosol] + Phosphate [cytosol]
   Genes: (MRAD2831_RS37725 and ssuC and WP_085985336.1) or (MRAD2831_RS38590 and ssuC and WP_085985336.1) or (ssuC and MRAD2831_RS52140 and WP_085985336.1) or (ssuC and MRAD2831_RS55945 and WP_085985336.1) or (MRAD2831_RS40710 and MRAD2831_RS40715 and MRAD2831_RS62315) or (MRAD2831_RS40710 and MRAD2831_RS57480 and MRAD2831_RS62315) or (MRAD2831_RS40710 and MRAD2831_RS62315 and WP_012329871.1)

37. Butyrate transport via proton symport, reversible (periplasm)
   Butyrate (n-C4:0) [periplasm] + H+ [periplasm] ⇌ Butyrate (n-C4:0) [cytosol] + H+ [cytosol]

38. Benzoate transport in via proton symport (periplasm)
   H+ [periplasm] + Benzoate [periplasm] → H+ [cytosol] + Benzoate [cytosol]
   Genes: MRAD2831_RS33815 or MRAD2831_RS59135

39. Calcium transport via ABC system (periplasm), EC 3.6.3.8
   ATP [cytosol] + H2O [cytosol] + Calcium [periplasm] → ADP [cytosol] + Calcium [cytosol] + H+ [cytosol] + Phosphate [cytosol]
   Genes: MRAD2831_RS44880

40. L-Cysteinylglycine (Cys-Gly) transport via ABC system (periplasm)
   ATP [cytosol] + H2O [cytosol] + Cys-Gly [periplasm] → ADP [cytosol] + Cys-Gly [cytosol] + H+ [cytosol] + Phosphate [cytosol]
   Genes: (MRAD2831_RS35280 and MRAD2831_RS48270 and MRAD2831_RS53605 and MRAD2831_RS53615 and MRAD2831_RS57105) or (MRAD2831_RS48270 and MRAD2831_RS53605 and MRAD2831_RS53615 and MRAD2831_RS55535 and MRAD2831_RS57105) or (MRAD2831_RS48270 and MRAD2831_RS53615 and MRAD2831_RS54190 and MRAD2831_RS57110 and WP_085985363.1)

41. Choline transport via ABC system (periplasm)
   ATP [cytosol] + H2O [cytosol] + Choline [periplasm] → ADP [cytosol] + Choline [cytosol] + H+ [cytosol] + Phosphate [cytosol]
   Genes: MRAD2831_RS56175 and MRAD2831_RS56180 and WP_041372834.1 and osmF

42. CO2 transporter via diffusion (periplasm)
   CO2 [periplasm] ⇌ CO2 [cytosol]
   Genes: none (spontaneous)

43. L-carnitine outward transport (H+ antiport)
   L-Carnitine [periplasm] + H+ [periplasm] ⇌ L-Carnitine [cytosol] + H+ [cytosol]
   Genes: WP_012329600.1

44. D-alanine transport in via proton symport (periplasm)
   D-Alanine [periplasm] + H+ [periplasm] → D-Alanine [cytosol] + H+ [cytosol]

45. D-arabinose transport via proton antiport (periplasm)
   H+ [periplasm] + D Arabinose [cytosol] → H+ [cytosol] + D Arabinose [periplasm]
   Genes: MRAD2831_RS32405 or MRAD2831_RS48890

46. 2-dehydro-3-deoxy-D-gluconate transport via proton symport, reversible (periplasm)
   2-Dehydro-3-deoxy-D-gluconate [periplasm] + H+ [periplasm] ⇌ 2-Dehydro-3-deoxy-D-gluconate [cytosol] + H+ [cytosol]
   Genes: MRAD2831_RS37100

47. D-lactate transport via proton symport (periplasm)
   H+ [periplasm] + D-Lactate [periplasm] ⇌ H+ [cytosol] + D-Lactate [cytosol]
   Genes: MRAD2831_RS35190 or MRAD2831_RS44620

48. Deoxy D ribose transport via proton symport periplasm
   H+ [periplasm] + Deoxyribose [periplasm] ⇌ H+ [cytosol] + Deoxyribose [cytosol]

49. Ethanesulfonate transport via ABC system (periplasm)
   ATP [cytosol] + H2O [cytosol] + Ethanesulfonate [periplasm] → ADP [cytosol] + Ethanesulfonate [cytosol] + H+ [cytosol] + Phosphate [cytosol]
   Genes: (MRAD2831_RS37725 and ssuC and WP_085985336.1) or (MRAD2831_RS38590 and ssuC and WP_085985336.1) or (MRAD2831_RS38595 and ssuC and WP_085985336.1) or (ssuC and MRAD2831_RS52140 and WP_085985336.1) or (ssuC and MRAD2831_RS55945 and WP_085985336.1) or (MRAD2831_RS40710 and MRAD2831_RS40715 and tauA)

50. Ethanol reversible transport via diffusion (periplasm)
   Ethanol [periplasm] ⇌ Ethanol [cytosol]
   Genes: none (spontaneous)

51. Iron (II) transport via ABC system (GTP) (periplasm)
   GTP [cytosol] + H2O [cytosol] + Fe2+ [periplasm] → Fe2+ [cytosol] + GDP [cytosol] + H+ [cytosol] + Phosphate [cytosol]
   Genes: obgE

52. Iron (III) transport via ABC system (GTP) (periplasm)
   GTP [cytosol] + H2O [cytosol] + Fe3+ [periplasm] → Fe3+ [cytosol] + GDP [cytosol] + H+ [cytosol] + Phosphate [cytosol]
   Genes: obgE

53. Enterochelin transport2 via ABC system periplasm
   ATP [cytosol] + Enterochelin [cytosol] + H2O [cytosol] → ADP [cytosol] + H+ [cytosol] + Phosphate [cytosol] + Enterochelin [periplasm]
   Genes: MRAD2831_RS62140

54. Enterochelin transport (secretion)
   Enterochelin [cytosol] + H+ [periplasm] → H+ [cytosol] + Enterochelin [periplasm]
   Genes: MRAD2831_RS35705

55. Formamide transport
   Formamide [cytosol] ⇌ Formamide [periplasm]

56. Fumarate transport via proton symport (2 H) (periplasm)
   Fumarate [periplasm] + 2 H+ [periplasm] → Fumarate [cytosol] + 2 H+ [cytosol]
   Genes: MRAD2831_RS33815

57. L-galactonate transport via proton symport (periplasm)
   L-Galactonate [periplasm] + H+ [periplasm] → L-Galactonate [cytosol] + H+ [cytosol]
   Genes: MRAD2831_RS59015

58. D-galactarte transport via proton symport, reversible (periplasm)
   D-Galactarate [periplasm] + H+ [periplasm] ⇌ D-Galactarate [cytosol] + H+ [cytosol]
   Genes: MRAD2831_RS57465 or MRAD2831_RS61230

59. D-glucarate transport via proton symport, reversible (periplasm)
   D-Glucarate [periplasm] + H+ [periplasm] ⇌ D-Glucarate [cytosol] + H+ [cytosol]
   Genes: MRAD2831_RS57465 or MRAD2831_RS61230

60. D-glucuronate transport via proton symport, reversible (periplasm)
   D-Glucuronate [periplasm] + H+ [periplasm] ⇌ D-Glucuronate [cytosol] + H+ [cytosol]
   Genes: MRAD2831_RS37100

61. L-glutamine transport via ABC system (periplasm), EC 3.6.3.21
   ATP [cytosol] + H2O [cytosol] + L-Glutamine [periplasm] → ADP [cytosol] + L-Glutamine [cytosol] + H+ [cytosol] + Phosphate [cytosol]
   Genes: (MRAD2831_RS48385 and MRAD2831_RS60655) or (MRAD2831_RS33770 and MRAD2831_RS42915 and MRAD2831_RS52940) or (MRAD2831_RS33770 and MRAD2831_RS42915 and MRAD2831_RS33780)

62. L-glutamate transport via ABC system (periplasm), EC 3.6.3.21
   ATP [cytosol] + H2O [cytosol] + L-Glutamate [periplasm] → ADP [cytosol] + L-Glutamate [cytosol] + H+ [cytosol] + Phosphate [cytosol]
   Genes: (MRAD2831_RS42915 and MRAD2831_RS43145 and MRAD2831_RS55435 and MRAD2831_RS43155) or (MRAD2831_RS43145 and MRAD2831_RS43150 and MRAD2831_RS55435 and MRAD2831_RS43155)

63. L-glutamate transport via proton symport, reversible (periplasm)
   L-Glutamate [periplasm] + H+ [periplasm] ⇌ L-Glutamate [cytosol] + H+ [cytosol]
   Genes: MRAD2831_RS43105

64. Glycine betaine transport via ABC system (periplasm)
   ATP [cytosol] + H2O [cytosol] + Glycine betaine [periplasm] → ADP [cytosol] + Glycine betaine [cytosol] + H+ [cytosol] + Phosphate [cytosol]
   Genes: MRAD2831_RS56175 and MRAD2831_RS56180 and WP_041372834.1 and osmF

65. Glycine betaine transport via proton symport (periplasm)
   Glycine betaine [periplasm] + H+ [periplasm] → Glycine betaine [cytosol] + H+ [cytosol]
   Genes: WP_012329600.1

66. Glycerol-3-phosphate : phosphate antiporter (periplasm)
   Phosphate [cytosol] + Glycerol 3-phosphate [periplasm] → Glycerol 3-phosphate [cytosol] + Phosphate [periplasm]
   Genes: glpT

67. D-glycerate transport via proton symport, reversible (periplasm)
   (R)-Glycerate [periplasm] + H+ [periplasm] ⇌ (R)-Glycerate [cytosol] + H+ [cytosol]
   Genes: MRAD2831_RS57465 or MRAD2831_RS61230

68. Glycolate transport via proton symport, reversible (periplasm)
   Glycolate [periplasm] + H+ [periplasm] ⇌ Glycolate [cytosol] + H+ [cytosol]
   Genes: MRAD2831_RS35190 or MRAD2831_RS44620

69. Glycolate transport via sodium symport (periplasm)
   Glycolate [periplasm] + Sodium [periplasm] → Glycolate [cytosol] + Sodium [cytosol]
   Genes: MRAD2831_RS59630

70. Glycerol transport via channel (periplasm)
   Glycerol [cytosol] ⇌ Glycerol [periplasm]
   Genes: none (spontaneous)

71. H2O transport via diffusion (periplasm)
   H2O [periplasm] ⇌ H2O [cytosol]
   Genes: none (spontaneous)

72. Hexanoate transport via proton symport, reversible (periplasm)
   H+ [periplasm] + Hexanoate (n-C6:0) [periplasm] ⇌ H+ [cytosol] + Hexanoate (n-C6:0) [cytosol]

73. L-histidine transport via ABC system (periplasm), EC 3.6.3.21
   ATP [cytosol] + H2O [cytosol] + L-Histidine [periplasm] → ADP [cytosol] + H+ [cytosol] + L-Histidine [cytosol] + Phosphate [cytosol]
   Genes: MRAD2831_RS48385 and MRAD2831_RS60655

74. L-histidine reversible transport via proton symport (periplasm)
   H+ [periplasm] + L-Histidine [periplasm] ⇌ H+ [cytosol] + L-Histidine [cytosol]

75. L-homoserineserine efflux via proton symport
   L-Homoserine [cytosol] + H+ [periplasm] → H+ [cytosol] + L-Homoserine [periplasm]
   Genes: MRAD2831_RS47300

76. ICITt kt
   H+ [periplasm] + Isocitrate [periplasm] ⇌ H+ [cytosol] + Isocitrate [cytosol]
   Genes: MRAD2831_RS35335

77. L-isoleucine transport via ABC system (periplasm)
   ATP [cytosol] + H2O [cytosol] + L-Isoleucine [periplasm] → ADP [cytosol] + H+ [cytosol] + L-Isoleucine [cytosol] + Phosphate [cytosol]
   Genes: (MRAD2831_RS33470 and MRAD2831_RS33480 and MRAD2831_RS60780 and MRAD2831_RS60790 and MRAD2831_RS61655) or (MRAD2831_RS43110 and livM and MRAD2831_RS43120 and MRAD2831_RS43125 and MRAD2831_RS60770) or (MRAD2831_RS43110 and livM and MRAD2831_RS43120 and MRAD2831_RS43135 and WP_081437736.1) or (MRAD2831_RS43110 and livM and MRAD2831_RS43120 and MRAD2831_RS50655 and WP_081437736.1)

78. Isethionate transport via ABC system (periplasm)
   ATP [cytosol] + H2O [cytosol] + Isethionic acid [periplasm] → ADP [cytosol] + H+ [cytosol] + Isethionic acid [cytosol] + Phosphate [cytosol]
   Genes: (MRAD2831_RS37725 and ssuC and WP_085985336.1) or (MRAD2831_RS38590 and ssuC and WP_085985336.1) or (MRAD2831_RS38595 and ssuC and WP_085985336.1) or (ssuC and MRAD2831_RS52140 and WP_085985336.1) or (ssuC and MRAD2831_RS55945 and WP_085985336.1) or (MRAD2831_RS40710 and MRAD2831_RS40715 and tauA) or (MRAD2831_RS40710 and MRAD2831_RS40715 and MRAD2831_RS62315) or (MRAD2831_RS40710 and MRAD2831_RS57480 and MRAD2831_RS62315) or (MRAD2831_RS40710 and MRAD2831_RS62315 and WP_012329871.1)

79. KDO(2)-lipid IV A transport via ABC system (periplasm)
   ATP [cytosol] + H2O [cytosol] + KDO(2)-lipid IV(A) [cytosol] → ADP [cytosol] + H+ [cytosol] + Phosphate [cytosol] + KDO(2)-lipid IV(A) [periplasm]
   Genes: MRAD2831_RS59595

80. L-leucine transport via ABC system (periplasm)
   ATP [cytosol] + H2O [cytosol] + L-Leucine [periplasm] → ADP [cytosol] + H+ [cytosol] + L-Leucine [cytosol] + Phosphate [cytosol]
   Genes: (MRAD2831_RS43110 and livM and MRAD2831_RS43120 and WP_081437736.1) or (MRAD2831_RS33470 and MRAD2831_RS33480 and MRAD2831_RS60780 and MRAD2831_RS60790 and MRAD2831_RS61655) or (MRAD2831_RS43110 and livM and MRAD2831_RS43120 and MRAD2831_RS43125 and MRAD2831_RS60770) or (MRAD2831_RS43110 and livM and MRAD2831_RS43120 and MRAD2831_RS43135 and WP_081437736.1) or (MRAD2831_RS43110 and livM and MRAD2831_RS43120 and MRAD2831_RS50655 and WP_081437736.1) or (MRAD2831_RS43110 and livM and MRAD2831_RS43120 and MRAD2831_RS61650 and WP_081437736.1)

81. L-lactate reversible transport via proton symport (periplasm)
   H+ [periplasm] + L-Lactate [periplasm] ⇌ H+ [cytosol] + L-Lactate [cytosol]
   Genes: MRAD2831_RS35190 or MRAD2831_RS44620

82. D-Malate transport via proton symport (2 H) (periplasm)
   2 H+ [periplasm] + D-Malate [periplasm] → 2 H+ [cytosol] + D-Malate [cytosol]
   Genes: MRAD2831_RS33815

83. Malate transport via proton symport (2 H) (periplasm)
   2 H+ [periplasm] + L-Malate [periplasm] → 2 H+ [cytosol] + L-Malate [cytosol]
   Genes: MRAD2831_RS33815

84. Methanol reversible transport via diffusion (periplasm)
   Methanol [periplasm] ⇌ Methanol [cytosol]
   Genes: none (spontaneous)

85. Manganese (Mn+2) transport in via proton symport (periplasm)
   H+ [periplasm] + Mn2+ [periplasm] → H+ [cytosol] + Mn2+ [cytosol]
   Genes: MRAD2831_RS39995

86. Methanesulfonate transport via ABC system (periplasm)
   ATP [cytosol] + H2O [cytosol] + Methanesulfonate [periplasm] → ADP [cytosol] + H+ [cytosol] + Methanesulfonate [cytosol] + Phosphate [cytosol]
   Genes: (MRAD2831_RS37725 and ssuC and WP_085985336.1) or (MRAD2831_RS38590 and ssuC and WP_085985336.1) or (MRAD2831_RS38595 and ssuC and WP_085985336.1) or (ssuC and MRAD2831_RS52140 and WP_085985336.1) or (ssuC and MRAD2831_RS55945 and WP_085985336.1) or (MRAD2831_RS40710 and MRAD2831_RS40715 and tauA)